AGORA2 Blautia producta DSM 2950: Wood-Ljungdahl Pathway
Organism: Blautia producta DSM 2950
6 reactions.

1. CODH/Acetyl-CoA synthase (Wood-Ljundahl) (CODH_ACS), EC 2.3.1.169
   CO2 + CoA + Reduced ferredoxin + Methylcorrinoid iron sulfur protein → Acetyl-CoA + Corrinoid Iron sulfur protein + Oxidized ferredoxin + H2O + H+  (cytosol)

2. Methyltetrahydrofolate:corrinoid/iron-sulfur protein methyltransferase (MeTr) (METR), EC 2.1.1.258
   5-Methyltetrahydrofolate + Corrinoid Iron sulfur protein ⇌ Methylcorrinoid iron sulfur protein + 5,6,7,8-Tetrahydrofolate  (cytosol)

3. Formate Dehydrogenase(Ferredoxin dependent) (FDHfdx)
   CO2 + Reduced ferredoxin ⇌ Oxidized ferredoxin + Formate + H+  (cytosol)

4. Ferredoxin NADPH linked hydrogenase (HYDFDN2rfdx)
   Reduced ferredoxin + H+ + NADPH ⇌ Oxidized ferredoxin + 2 Hydrogen + NADP+  (cytosol)

5. Ferredoxin NADH linked hydrogenase (HYDFDNrfdx)
   Reduced ferredoxin + H+ + NADH ⇌ Oxidized ferredoxin + 2 Hydrogen + NAD+  (cytosol)

6. 5,10-methylenetetrahydrofolate reductase (Ferredoxin) Electron bifurcating (MTHFRfdx), EC 1.5.7.1
   Oxidized ferredoxin + 3 H+ + 5,10-Methylenetetrahydrofolate + 2 NADH ⇌ 5-Methyltetrahydrofolate + Reduced ferredoxin + 2 NAD+  (cytosol)